Biotin metabolism in Pseudomonas fluorescens F113
Subsystem of Path2Models BMID000000141042, a genome-scale metabolic model of Pseudomonas fluorescens F113. It holds 17 reactions and 26 genes.
The model assigns no subsystems; reactions are grouped by the KEGG pathway of their KEGG reaction, so a group may be only a fragment of its pathway. Arrows are two-way because the pipeline did not curate directions.

1. Biotinyl-5'-AMP:apo-[carboxylase] ligase (AMP-forming), EC 6.3.4.10, 6.3.4.11, 6.3.4.15, 6.3.4.9
   H(+) + AMP + Holo-[carboxylase] ⇌ biotinyl-5'-AMP + Apo-[carboxylase]  (intracellular)
   Genes: PSF113_5315

2. biotin:CoA ligase (AMP-forming), EC 6.2.1.11, 6.3.4.10, 6.3.4.11, 6.3.4.15, 6.3.4.9
   H(+) + ATP + biotin ⇌ diphosphate(3-) + biotinyl-5'-AMP  (intracellular)
   Genes: PSF113_5315

3. 7,8-Diaminononanoate:carbon-dioxide cyclo-ligase, EC 6.3.3.3
   3 H(+) + dethiobiotin(1-) + ADP + phosphate ⇌ 7,8-diaminononanoate cation + CO(2) + ATP  (intracellular)
   Genes: PSF113_5395 or MetaCyc_GJXA_2502_MONOMER

4. 6-Carboxyhexanoyl-CoA:L-alanine C-carboxyhexanoyltransferase (decarboxylating), EC 2.3.1.47
   H(+) + L-alanine zwitterion + pimeloyl-CoA(5-) ⇌ 8-amino-7-oxononanoic acid zwitterion + CoA + CO(2)  (intracellular)
   Genes: PSF113_5398

5. S-Adenosyl-L-methionine:8-amino-7-oxononanoate aminotransferase, EC 2.6.1.62
   8-amino-7-oxononanoic acid zwitterion + S-adenosyl-L-methionine ⇌ 7,8-diaminononanoate cation + S-adenosyl-4-methylthio-2-oxobutanoate  (intracellular)
   Genes: PSF113_5509 or MetaCyc_GJXA_2502_MONOMER

6. RXN-11484.c, EC 2.3.1.47
   8-amino-7-oxononanoic acid zwitterion + CO(2) + holo-[acyl-carrier protein] ⇌ Pimelyl-[acyl-carrier protein] + L-alanine zwitterion  (intracellular)
   Genes: PSF113_5398

7. pimelyl-[acyl-carrier protein] methyl ester hydrolase, EC 3.1.1.85
   Pimelyl-[acyl-carrier protein] + methanol ⇌ Pimelyl-[acyl-carrier protein] methyl ester + H2O  (intracellular)
   Genes: PSF113_5397

8. pimelyl-[acyl-carrier protein]-methyl-ester:NADP+ oxidoreductase, EC 1.3.1.10
   H(+) + NADPH + Enoylpimeloyl-[acp] methyl ester ⇌ Pimelyl-[acyl-carrier protein] methyl ester + NADP(+)  (intracellular)
   Genes: PSF113_3618

9. 3-hydroxyglutaryl-[acp]-methyl-ester:NADP+ oxidoreductase, EC 1.1.1.100
   H(+) + NADPH + 3-Ketoglutaryl-[acp] methyl ester ⇌ NADP(+) + 3-Hydroxyglutaryl-[acp] methyl ester  (intracellular)
   Genes: PSF113_0272 or PSF113_0459 or PSF113_0675 or PSF113_0826 or PSF113_0832 or PSF113_2535 or PSF113_2891 or PSF113_4067 or PSF113_4147 or PSF113_4551

10. 3-hydroxyglutaryl-[acp]-methyl-ester hydro-lyase, EC 4.2.1.59
   H2O + Enoylglutaryl-[acp] methyl ester ⇌ 3-Hydroxyglutaryl-[acp] methyl ester  (intracellular)
   Genes: PSF113_1144

11. glutaryl-[acp]-methyl-ester:NADP+ oxidoreductase, EC 1.3.1.10
   H(+) + NADPH + Enoylglutaryl-[acp] methyl ester ⇌ NADP(+) + Glutaryl-[acp] methyl ester  (intracellular)
   Genes: PSF113_3618

12. glutaryl-[acp]-methyl-ester:malonyl-[acyl-carrier protein] C-acyltransferase (decarboxylating), EC 2.3.1.179, 2.3.1.41
   CO(2) + holo-[acyl-carrier protein] + 3-Ketopimeloyl-[acp] methyl ester ⇌ carboxyacetyl-[acyl-carrier protein] + Glutaryl-[acp] methyl ester  (intracellular)
   Genes: PSF113_0461 or PSF113_2888 or PSF113_4225 or PSF113_0458 or PSF113_2733 or PSF113_4145

13. S-adenosyl-L-methionine:malonyl-CoA O-methyltransferase, EC 2.1.1.197
   H(+) + S-adenosyl-L-homocysteine + Malonyl-[acp] methyl ester ⇌ S-adenosyl-L-methionine + carboxyacetyl-[acyl-carrier protein]  (intracellular)
   Genes: PSF113_5396

14. dethiobiotin:sulfur sulfurtransferase, EC 2.8.1.6
   2 H(+) + dethiobiotin(1-) + 2 S-adenosyl-L-methionine + 2 e(-) + a sulfur acceptor ⇌ biotin + 2 5'-deoxyadenosine + 2 L-methionine zwitterion  (intracellular)
   Genes: PSF113_5399

15. malonyl-[acyl-carrier protein]-methyl-ester:malonyl-[acyl-carrier protein] C-acyltransferase, EC 2.3.1.179, 2.3.1.41
   CO(2) + holo-[acyl-carrier protein] + 3-Ketoglutaryl-[acp] methyl ester ⇌ carboxyacetyl-[acyl-carrier protein] + Malonyl-[acp] methyl ester  (intracellular)
   Genes: PSF113_0461 or PSF113_2888 or PSF113_4225 or PSF113_0458 or PSF113_2733 or PSF113_4145

16. 3-hydroxypimeloyl-[acp]-methyl-ester:NADP+ oxidoreductase, EC 1.1.1.100
   H(+) + NADPH + 3-Ketopimeloyl-[acp] methyl ester ⇌ NADP(+) + 3-Hydroxypimeloyl-[acp] methyl ester  (intracellular)
   Genes: PSF113_0272 or PSF113_0459 or PSF113_0675 or PSF113_0826 or PSF113_0832 or PSF113_2535 or PSF113_2891 or PSF113_4067 or PSF113_4147 or PSF113_4551

17. 3-hydroxypimeloyl-[acp]-methyl-ester hydro-lyase, EC 4.2.1.59
   H2O + Enoylpimeloyl-[acp] methyl ester ⇌ 3-Hydroxypimeloyl-[acp] methyl ester  (intracellular)
   Genes: PSF113_1144

Genes: PSF113_5315, PSF113_5399, PSF113_5395, MetaCyc_GJXA_2502_MONOMER, PSF113_5509, PSF113_5398, PSF113_5397, PSF113_5396, PSF113_0272, PSF113_0459, PSF113_0675, PSF113_0826, PSF113_0832, PSF113_2535, PSF113_2891, PSF113_4067, PSF113_4147, PSF113_4551, PSF113_1144, PSF113_3618, PSF113_0461, PSF113_2888, PSF113_4225, PSF113_0458, PSF113_2733, PSF113_4145